streptorubin B biosynthesis in an organism or community that the file does not name
Subsystem of MAG9 (Sahak212/metabolic_models), a genome-scale metabolic model of an organism or community that the file does not name. It holds 51 reactions and 5 genes.

reaction | equation | compartment | EC | gene rule | PMID
Butyryl-[acyl-carrier protein]:malonyl-CoA C-acyltransferase(decarboxylating, oxoacyl- and enoyl-reducing) | H+ + NADH + But-2-enoyl-[acyl-carrier protein] => NAD + Butyryl-ACP | cytosol | 1.3.1.9 | contig_201_pilon_pilon_773542_772019 or contig_201_pilon_pilon_734694_735593 | -
butyryl-[acyl-carrier protein]:malonyl-[acyl-carrier-protein] C-acyltransferase (decarboxylating) | H+ + Butyryl-ACP + Malonyl-acyl-carrierprotein- => CO2 + 3-Oxohexanoyl-[acp] + ACP | cytosol | 2.3.1.179, 2.3.1.41 | contig_201_pilon_pilon_773542_772019 or contig_201_pilon_pilon_737302_738534 or contig_201_pilon_pilon_733702_734673 | -
(3R)-3-Hydroxyhexanoyl-[acyl-carrier-protein]:NADP+ oxidoreductase | NADP + D-3-Hydroxyhexanoyl-[acp] <=> H+ + NADPH + 3-Oxohexanoyl-[acp] | cytosol | 2.3.1.86 | contig_201_pilon_pilon_773542_772019 or contig_201_pilon_pilon_736558_737271 | -
acetyl-CoA:[acyl-carrier-protein] S-acetyltransferase | Acetyl-CoA + ACP <=> CoA + Acetyl-ACP | cytosol | 2.3.1.180 | contig_201_pilon_pilon_733702_734673 or contig_201_pilon_pilon_773542_772019 | -
Acyl-[acyl-carrier-protein]:malonyl-[acyl-carrier-protein] C-acyltransferase (decarboxylating) | H+ + Malonyl-acyl-carrierprotein- + Acetyl-ACP => CO2 + Acetoacetyl-ACP + ACP | cytosol | 2.3.1.179, 2.3.1.41 | contig_201_pilon_pilon_773542_772019 or contig_201_pilon_pilon_737302_738534 or contig_201_pilon_pilon_733702_734673 | -
(3R)-3-Hydroxybutanoyl-[acyl-carrier protein]:NADP+ oxidoreductase | NADP + (R)-3-Hydroxybutanoyl-[acyl-carrier protein] <=> H+ + NADPH + Acetoacetyl-ACP | cytosol | 2.3.1.86 | contig_201_pilon_pilon_773542_772019 or contig_201_pilon_pilon_736558_737271 | -
Dodecanoyl-[acyl-carrier protein]:malonyl-CoA C-acyltransferase(decarboxylating, oxoacyl- and enoyl-reducing) | H+ + NADH + (2E)-Dodecenoyl-[acp] => NAD + Dodecanoyl-ACP | cytosol | 1.3.1.9 | contig_201_pilon_pilon_773542_772019 or contig_201_pilon_pilon_734694_735593 | -
dodecanoyl-[acyl-carrier-protein]:malonyl-[acyl-carrier-protein] C-acyltransferase (decarboxylating) | H+ + Dodecanoyl-ACP + Malonyl-acyl-carrierprotein- => CO2 + 3-oxotetradecanoyl-acp + ACP | cytosol | 2.3.1.179, 2.3.1.41 | contig_201_pilon_pilon_773542_772019 or contig_201_pilon_pilon_737302_738534 or contig_201_pilon_pilon_733702_734673 | -
(3R)-3-Hydroxytetradecanoyl-[acyl-carrier-protein]:NADP+ oxidoreductase | NADP + HMA <=> H+ + NADPH + 3-oxotetradecanoyl-acp | cytosol | 2.3.1.86 | contig_201_pilon_pilon_773542_772019 or contig_201_pilon_pilon_736558_737271 | -
(3R)-3-Hydroxybutanoyl-[acyl-carrier-protein] hydro-lyase | D-3-Hydroxyhexanoyl-[acp] <=> H2O + (2E)-Hexenoyl-[acp] | cytosol | 2.3.1.86 | contig_201_pilon_pilon_773542_772019 | -
Hexanoyl-[acyl-carrier protein]:malonyl-CoA C-acyltransferase(decarboxylating, oxoacyl- and enoyl-reducing) | H+ + NADH + (2E)-Hexenoyl-[acp] => NAD + Hexanoyl-ACP | cytosol | 1.3.1.9 | contig_201_pilon_pilon_773542_772019 or contig_201_pilon_pilon_734694_735593 | -
hexanoyl-[acyl-carrier protein]:malonyl-[acyl-carrier-protein] C-acyltransferase (decarboxylating) | H+ + Hexanoyl-ACP + Malonyl-acyl-carrierprotein- => CO2 + 3-oxooctanoyl-acp + ACP | cytosol | 2.3.1.179, 2.3.1.41 | contig_201_pilon_pilon_773542_772019 or contig_201_pilon_pilon_737302_738534 or contig_201_pilon_pilon_733702_734673 | -
(3R)-3-Hydroxyoctanoyl-[acyl-carrier-protein]:NADP+ oxidoreductase | NADP + (R)-3-Hydroxyoctanoyl-[acyl-carrier protein] <=> H+ + NADPH + 3-oxooctanoyl-acp | cytosol | 2.3.1.86 | contig_201_pilon_pilon_773542_772019 or contig_201_pilon_pilon_736558_737271 | -
(3R)-3-Hydroxypalmitoyl-[acyl-carrier-protein] hydro-lyase | R-3-hydroxypalmitoyl-acyl-carrierprotein- <=> H2O + (2E)-Hexadecenoyl-[acp] | cytosol | 2.3.1.86 | contig_201_pilon_pilon_773542_772019 | -
Hexadecanoyl-[acyl-carrier protein]:malonyl-CoA C-acyltransferase(decarboxylating, oxoacyl- and enoyl-reducing) | H+ + NADH + (2E)-Hexadecenoyl-[acp] => NAD + hexadecanoyl-acp | cytosol | 1.3.1.9 | contig_201_pilon_pilon_773542_772019 or contig_201_pilon_pilon_734694_735593 | -
trans hexadecenoyl-[acp] reductase | H+ + NADH + (2E)-Hexadecenoyl-[acp] => NAD + Palmitoyl-ACP | cytosol | 1.3.1.9 | contig_201_pilon_pilon_734694_735593 | -
3-oxoacyl-[acyl-carrier-protein] synthase (n-C18:0) | H+ + Malonyl-acyl-carrierprotein- + Palmitoyl-ACP => CO2 + ACP + 3-Oxooctadecanoyl-[acyl-carrier protein] | cytosol | 2.3.1.179, 2.3.1.41 | contig_201_pilon_pilon_737302_738534 | -
3-oxoacyl-[acyl-carrier-protein] reductase (n-C18:0) | H+ + NADPH + 3-Oxooctadecanoyl-[acyl-carrier protein] <=> NADP + R-3-Hydroxyoctadecanoyl-acyl-carrierprotein- | cytosol | 1.1.1.100 | contig_201_pilon_pilon_736558_737271 | -
(3R)-3-Hydroxybutanoyl-[acyl-carrier-protein] hydro-lyase | (R)-3-Hydroxyoctanoyl-[acyl-carrier protein] => H2O + (2E)-Octenoyl-[acp] | cytosol | 2.3.1.86 | contig_201_pilon_pilon_773542_772019 | -
Octanoyl-[acyl-carrier protein]:malonyl-CoA C-acyltransferase(decarboxylating, oxoacyl- and enoyl-reducing) | H+ + NADH + (2E)-Octenoyl-[acp] => NAD + Octanoyl-ACP | cytosol | 1.3.1.9 | contig_201_pilon_pilon_773542_772019 or contig_201_pilon_pilon_734694_735593 | -
Octanoyl-[acyl-carrier protein]:malonyl-[acyl-carrier-protein] C-acyltransferase (decarboxylating) | H+ + Octanoyl-ACP + Malonyl-acyl-carrierprotein- => CO2 + 3-oxodecanoyl-acp + ACP | cytosol | 2.3.1.179, 2.3.1.41 | contig_201_pilon_pilon_773542_772019 or contig_201_pilon_pilon_737302_738534 or contig_201_pilon_pilon_733702_734673 | -
(3R)-3-Hydroxydecanoyl-[acyl-carrier-protein]:NADP+ oxidoreductase | H+ + NADPH + 3-oxodecanoyl-acp => NADP + (R)-3-Hydroxydecanoyl-[acyl-carrier protein] | cytosol | 2.3.1.86 | contig_201_pilon_pilon_773542_772019 or contig_201_pilon_pilon_736558_737271 | -
(3R)-3-Hydroxybutanoyl-[acyl-carrier-protein] hydro-lyase | (R)-3-Hydroxydecanoyl-[acyl-carrier protein] <=> H2O + (2E)-Decenoyl-[acp] | cytosol | 2.3.1.86 | contig_201_pilon_pilon_773542_772019 | -
Decanoyl-[acyl-carrier protein]:malonyl-CoA C-acyltransferase(decarboxylating, oxoacyl- and enoyl-reducing) | H+ + NADH + (2E)-Decenoyl-[acp] => NAD + Decanoyl-ACP | cytosol | 1.3.1.9 | contig_201_pilon_pilon_773542_772019 or contig_201_pilon_pilon_734694_735593 | -
Decanoyl-[acyl-carrier protein]:malonyl-[acyl-carrier-protein] C-acyltransferase (decarboxylating) | H+ + Decanoyl-ACP + Malonyl-acyl-carrierprotein- => CO2 + 3-oxododecanoyl-acp + ACP | cytosol | 2.3.1.179, 2.3.1.41 | contig_201_pilon_pilon_773542_772019 or contig_201_pilon_pilon_737302_738534 or contig_201_pilon_pilon_733702_734673 | -
(3R)-3-Hydroxydodecanoyl-[acyl-carrier-protein]:NADP+ oxidoreductase | NADP + D-3-Hydroxydodecanoyl-[acp] <=> H+ + NADPH + 3-oxododecanoyl-acp | cytosol | 2.3.1.86 | contig_201_pilon_pilon_773542_772019 or contig_201_pilon_pilon_736558_737271 | -
(3R)-3-Hydroxypalmitoyl-[acyl-carrier-protein] hydro-lyase | HMA <=> H2O + (2E)-Tetradecenoyl-[acp] | cytosol | 2.3.1.86 | contig_201_pilon_pilon_773542_772019 | -
Tetradecanoyl-[acyl-carrier protein]:malonyl-CoA C-acyltransferase(decarboxylating, oxoacyl- and enoyl-reducing) | H+ + NADH + (2E)-Tetradecenoyl-[acp] => NAD + Myristoyl-ACP | cytosol | 1.3.1.9 | contig_201_pilon_pilon_773542_772019 or contig_201_pilon_pilon_734694_735593 | -
Tetradecanoyl-[acyl-carrier protein]:malonyl-[acyl-carrier-protein] C-acyltransferase (decarboxylating) | H+ + Myristoyl-ACP + Malonyl-acyl-carrierprotein- => CO2 + 3-oxohexadecanoyl-acp + ACP | cytosol | 2.3.1.179, 2.3.1.41 | contig_201_pilon_pilon_773542_772019 or contig_201_pilon_pilon_737302_738534 or contig_201_pilon_pilon_733702_734673 | -
(3R)-3-Hydroxypalmitoyl-[acyl-carrier-protein]:NADP+ oxidoreductase | NADP + R-3-hydroxypalmitoyl-acyl-carrierprotein- <=> H+ + NADPH + 3-oxohexadecanoyl-acp | cytosol | 2.3.1.86 | contig_201_pilon_pilon_773542_772019 or contig_201_pilon_pilon_736558_737271 | -
acyl-[acyl-carrier-protein]:NAD+ oxidoreductase | H+ + NADH + trans-2,3-Dehydroacyl-[acyl-carrier protein] => NAD + Acyl-[acyl-carrier protein] | cytosol | 1.3.1.9 | contig_201_pilon_pilon_734694_735593 | -
rxn07579 | H+ + NADH + (2E)-Octadecenoyl-[acp] => NAD + Stearoyl-[acyl-carrier protein] | cytosol | 1.3.1.9 | contig_201_pilon_pilon_734694_735593 | -
3-oxoacyl-[acyl-carrier-protein] synthase (n-C12:1) | H+ + Malonyl-acyl-carrierprotein- + cis-dec-3-enoyl-[acyl-carrier protein] => CO2 + ACP + 3-oxo-cis-dodec-5-enoyl-[acyl-carrier protein] | cytosol | 2.3.1.179, 2.3.1.41 | contig_201_pilon_pilon_737302_738534 | -
3-oxoacyl-[acyl-carrier-protein] reductase (n-C12:1) | H+ + NADPH + 3-oxo-cis-dodec-5-enoyl-[acyl-carrier protein] <=> NADP + (R)-3-hydroxy-cis-dodec-5-enoyl-[acyl-carrier protein] | cytosol | 1.1.1.100 | contig_201_pilon_pilon_736558_737271 | -
enoyl-[acyl-carrier-protein] reductase (NADH) (n-C12:1) | H+ + NADH + trans-3-cis-5-dodecenoyl-[acyl-carrier protein] <=> NAD + cis-dodec-5-enoyl-[acyl-carrier protein] | cytosol | 1.3.1.9 | contig_201_pilon_pilon_734694_735593 | -
3-oxoacyl-[acyl-carrier-protein] synthase (n-C14:1) | H+ + Malonyl-acyl-carrierprotein- + cis-dodec-5-enoyl-[acyl-carrier protein] => CO2 + ACP + 3-oxo-cis-myristol-7-eoyl-[acyl-carrier protein] | cytosol | 2.3.1.179, 2.3.1.41 | contig_201_pilon_pilon_737302_738534 | -
3-oxoacyl-[acyl-carrier-protein] reductase (n-C14:1) | H+ + NADPH + 3-oxo-cis-myristol-7-eoyl-[acyl-carrier protein] <=> NADP + (R)-3-hydroxy-cis-myristol-7-eoyl-[acyl-carrier protein] | cytosol | 1.1.1.100 | contig_201_pilon_pilon_736558_737271 | -
enoyl-[acyl-carrier-protein] reductase (NADH) (n-C14:1) | H+ + NADH + trans-3-cis-7-myristoleoyl-[acyl-carrier protein] <=> NAD + Tetradecenoyl-ACP | cytosol | 1.3.1.9 | contig_201_pilon_pilon_734694_735593 | -
3-oxoacyl-[acyl-carrier-protein] synthase (n-C16:1) | H+ + Malonyl-acyl-carrierprotein- + Tetradecenoyl-ACP => CO2 + ACP + 3-oxo-cis-palm-9-eoyl-[acyl-carrier protein] | cytosol | 2.3.1.179, 2.3.1.41 | contig_201_pilon_pilon_737302_738534 | -
3-oxoacyl-[acyl-carrier-protein] reductase (n-C16:1) | H+ + NADPH + 3-oxo-cis-palm-9-eoyl-[acyl-carrier protein] <=> NADP + (R)-3-hydroxy-cis-palm-9-eoyl-[acyl-carrier protein] | cytosol | 1.1.1.100 | contig_201_pilon_pilon_736558_737271 | -
enoyl-[acyl-carrier-protein] reductase (NADH) (n-C16:1) | H+ + NADH + trans-3-cis-9-palmitoleoyl-[acyl-carrier protein] <=> NAD + Hexadecenoyl-ACP | cytosol | 1.3.1.9 | contig_201_pilon_pilon_734694_735593 | -
3-oxoacyl-[acyl-carrier-protein] synthase (n-C18:1) | H+ + Malonyl-acyl-carrierprotein- + Hexadecenoyl-ACP => CO2 + ACP + 3-oxo-cis-vacc-11-enoyl-[acyl-carrier protein] | cytosol | 2.3.1.179, 2.3.1.41 | contig_201_pilon_pilon_737302_738534 | -
3-oxoacyl-[acyl-carrier-protein] reductase (n-C18:1) | H+ + NADPH + 3-oxo-cis-vacc-11-enoyl-[acyl-carrier protein] <=> NADP + (R)-3-hydroxy-cis-vacc-11-enoyl-[acyl-carrier protein] | cytosol | 1.1.1.100 | contig_201_pilon_pilon_736558_737271 | -
enoyl-[acyl-carrier-protein] reductase (NADH) (n-C18:1) | H+ + NADH + trans-3-cis-11-vacceoyl-[acyl-carrier protein] <=> NAD + Octadecenoyl-ACP | cytosol | 1.3.1.9 | contig_201_pilon_pilon_734694_735593 | -
beta-ketoacyl-ACP synthase (2) | H+ + Acetyl-CoA + Malonyl-acyl-carrierprotein- => CO2 + CoA + Acetoacetyl-ACP | cytosol | 2.3.1.180 | contig_201_pilon_pilon_733702_734673 | -
b-ketoacyl synthetase (Iso-C14:0) | 12 H+ + 8 NADPH + 4 Malonyl-acyl-carrierprotein- + Iso-C6:0 ACP => 4 H2O + 4 CO2 + 8 NADP + 4 ACP + Iso-C14:0 ACP | cytosol | 2.3.1.179, 2.3.1.41 | contig_201_pilon_pilon_737302_738534 | -
b-ketoacyl synthetase (Iso-C15:0) | 12 H+ + 8 NADPH + 4 Malonyl-acyl-carrierprotein- + Iso-C7:0 ACP => 4 H2O + 4 CO2 + 8 NADP + 4 ACP + iso-C15:0 ACP | cytosol | 2.3.1.179, 2.3.1.41 | contig_201_pilon_pilon_737302_738534 | -
b-ketoacyl synthetase (C15:0) | 15 H+ + 10 NADPH + 5 Malonyl-acyl-carrierprotein- + Fatty Acid (n-C5:0 ACP) => 5 H2O + 5 CO2 + 10 NADP + 5 ACP + pentadecanoyl-ACP (n-C15:0ACP) | cytosol | 2.3.1.179, 2.3.1.41 | contig_201_pilon_pilon_737302_738534 | -
b-ketoacyl synthetase (Iso-C16:0) | 15 H+ + 10 NADPH + 5 Malonyl-acyl-carrierprotein- + Iso-C6:0 ACP => 5 H2O + 5 CO2 + 10 NADP + 5 ACP + Iso-C16:0 ACP | cytosol | 2.3.1.179, 2.3.1.41 | contig_201_pilon_pilon_737302_738534 | -
b-ketoacyl synthetase (C17:0) | 18 H+ + 12 NADPH + 6 Malonyl-acyl-carrierprotein- + Fatty Acid (n-C5:0 ACP) => 6 H2O + 6 CO2 + 12 NADP + 6 ACP + heptadecanoyl-ACP (n-C17:0ACP) | cytosol | 2.3.1.179, 2.3.1.41 | contig_201_pilon_pilon_737302_738534 | -
MALONYL-ACPDECARBOX-RXN | H+ + Malonyl-acyl-carrierprotein- => CO2 + Acetyl-ACP | cytosol | 2.3.1.179, 2.3.1.41 | contig_201_pilon_pilon_737302_738534 | -